# Cardiolipin Biosynthesis CL(8:0/10:0/13:0/18:2(9Z,11Z)) (SMP0667105)

Organism: Rattus norvegicus
Category: Metabolite Pathway / Metabolic
Propagated by homology from SMP0226219

## Summary
Cardiolipin (CL) is an important component of the inner mitochondrial membrane where it constitutes about 20% of the total lipid composition. It is essential for the optimal function of numerous enzymes that are involved in mitochondrial energy metabolism (Wikipedia). Cardiolipin biosynthesis occurs mainly in the mitochondria, but there also exists an alternative synthesis route for CDP-diacylglycerol that takes place in the endoplasmic reticulum. This second route may supplement this pathway. All membrane-localized enzymes are coloured dark green in the image. First, dihydroxyacetone phosphate (or glycerone phosphate) from glycolysis is used by the cytosolic enzyme glycerol-3-phosphate dehydrogenase [NAD(+)] to synthesize sn-glycerol 3-phosphate. Second, the mitochondrial outer membrane enzyme glycerol-3-phosphate acyltransferase esterifies an acyl-group to the sn-1 position of sn-glycerol 3-phosphate to form 1-acyl-sn-glycerol 3-phosphate (lysophosphatidic acid or LPA). Third, the enzyme 1-acyl-sn-glycerol-3-phosphate acyltransferase converts LPA into phosphatidic acid (PA or 1,2-diacyl-sn-glycerol 3-phosphate) by esterifying an acyl-group to the sn-2 position of the glycerol backbone. PA is then transferred to the inner mitochondrial membrane to continue cardiolipin synthesis. Fourth, magnesium-dependent phosphatidate cytidylyltransferase catalyzes the conversion of PA into CDP-diacylglycerol. Fifth, CDP-diacylglycerol--glycerol-3-phosphate 3-phosphatidyltransferase synthesizes phosphatidylglycerophosphate (PGP). Sixth, phosphatidylglycerophosphatase and protein-tyrosine phosphatase dephosphorylates PGP to form phosphatidylglycerol (PG). Last, cardiolipin synthase catalyzes the synthesis of cardiolipin by transferring a phosphatidyl group from a second CDP-diacylglycerol to PG. It requires a divalent metal cation cofactor.

## References
PMID 15057822, PMID 22673903, PMID 15489334, PMID 15632090